One subsystem of AGORA2 Escherichia coli KTE166, a genome-scale metabolic model of Escherichia coli KTE166, version 2.01: 23 reactions and 22 genes.

- 2 ATP + L-glutamine + H2O + Bicarbonate -> 2 ADP + Carbamoyl phosphate + L-glutamate + 2 H+ + phosphate in the cytosol. Carbamoyl-Phosphate Synthase (Glutamine-Hydrolysing) (EC 6.3.5.5), encoded by 1169397.3.165_4.peg or 1169397.3.166_1.peg.
- L-aspartate + Carbamoyl phosphate -> N-Carbamoyl-L-aspartate + H+ + phosphate in the cytosol. aspartate carbamoyltransferase (EC 2.1.3.2), encoded by 1169397.3.4545_5.peg.
- (S)-dihydroorotate + H2O <-> N-Carbamoyl-L-aspartate + H+ in the cytosol. Dihydroorotase (EC 3.5.2.3), encoded by 1169397.3.1209_6.peg.
- ATP + L-glutamine + H2O + UTP -> ADP + CTP + L-glutamate + 2 H+ + phosphate in the cytosol. CTP Synthase (Glutamine) (EC 6.3.4.2), encoded by 1169397.3.2956_19.peg.
- (S)-dihydroorotate + Ubiquinone-8 -> Orotate + Ubiquinol-8 in the cytosol. dihydoorotic acid dehydrogenase (quinone8) (EC 1.3.5.2), encoded by 1169397.3.1087_12.peg.
- Orotate + 5-Phospho-alpha-D-ribose 1-diphosphate -> Orotidine 5-phosphate + Diphosphate in the cytosol. Orotidine-5-phosphate pyrophosphate phosphoribosyltransferase (EC 2.4.2.10), encoded by 1169397.3.3916_13.peg.
- H+ + Orotidine 5-phosphate -> CO2 + UMP in the cytosol. Orotidine-5-Phosphate Decarboxylase (EC 4.1.1.23), encoded by 1169397.3.1412_14.peg.
- (S)-dihydroorotate + Menaquinone 8 -> Menaquinol 8 + Orotate in the cytosol. dihydroorotic acid (menaquinone-8) (EC 1.3.5.2), encoded by 1169397.3.1087_12.peg.
- ATP + Uridine -> ADP + H+ + UMP in the cytosol. Uridine Kinase (ATP:Uridine) (EC 2.7.1.213, 2.7.1.48), encoded by WKI_RS11620 or WP_001295424.1 or (WKI_RS08275 or WP_001774978.1).
- Cytidine + dCTP -> CMP + dCDP + H+ in the cytosol. cytidine kinase (dCTP:Cytidine) (EC 2.7.1.48), encoded by WKI_RS11620 or (WP_001774978.1 or WKI_RS08275).
- Cytidine + dUTP -> CMP + dUDP + H+ in the cytosol. cytidine kinase (dUTP:Cytidine) (EC 2.7.1.48), encoded by WKI_RS11620 or (WKI_RS08275 or WP_001774978.1).
- Cytidine + dATP -> CMP + dADP + H+ in the cytosol. cytidine kinase (dATP:Cytidine) (EC 2.7.1.48), encoded by WKI_RS11620 or (WKI_RS08275 or WP_001774978.1).
- Cytidine + dGTP -> CMP + dGDP + H+ in the cytosol. cytidine kinase (dGTP:Cytidine) (EC 2.7.1.48), encoded by WKI_RS11620 or (WKI_RS08275 or WP_001774978.1).
- Cytidine + dTTP -> CMP + dTDP + H+ in the cytosol. cytidine kinase (dTTP:Cytidine) (EC 2.7.1.48), encoded by WKI_RS11620 or (WKI_RS08275 or WP_001774978.1).
- GTP + Uridine -> GDP + H+ + UMP in the cytosol. uridine kinase (GTP:Uridine) (EC 2.7.1.48), encoded by WKI_RS11620 or WP_001295424.1 or (WP_001774978.1 or WKI_RS08275).
- ITP(3-) + Uridine -> H+ + IDP(3-) + UMP in the cytosol. uridine kinase (ITP:Uridine) (EC 2.7.1.48), encoded by WKI_RS11620 or WP_001295424.1 or (WKI_RS08275 or WP_001774978.1).
- Uridine + UTP -> H+ + UDP + UMP in the cytosol. uridine kinase (UTP:Uridine) (EC 2.7.1.48), encoded by WKI_RS11620 or (WP_001774978.1 or WKI_RS08275).
- dCTP + Uridine -> dCDP + H+ + UMP in the cytosol. uridine kinase (dCTP:Uridine) (EC 2.7.1.48), encoded by WKI_RS11620 or (WKI_RS08275 or WP_001774978.1).
- dUTP + Uridine -> dUDP + H+ + UMP in the cytosol. uridine kinase (dUTP:Uridine) (EC 2.7.1.48), encoded by WKI_RS11620 or (WP_001774978.1 or WKI_RS08275).
- dATP + Uridine -> dADP + H+ + UMP in the cytosol. uridine kinase (dATP:Uridine) (EC 2.7.1.48), encoded by WKI_RS11620 or (WKI_RS08275 or WP_001774978.1).
- dGTP + Uridine -> dGDP + H+ + UMP in the cytosol. uridine kinase (dGTP:Uridine) (EC 2.7.1.48), encoded by WKI_RS11620 or (WP_001774978.1 or WKI_RS08275).
- dTTP + Uridine -> dTDP + H+ + UMP in the cytosol. uridine kinase (dTTP:Uridine) (EC 2.7.1.48), encoded by WKI_RS11620 or (WKI_RS08275 or WP_001774978.1).
- alpha-D-Ribose 5-phosphate + uracil <-> H2O + Pseudouridine 5-phosphate in the cytosol. yUMP synthetase (EC 4.2.1.70), encoded by (WKI_RS10430 and WKI_RS06185) or (WKI_RS16325 and (WKI_RS09165 or WP_000079100.1) and WKI_RS15790 and WKI_RS11070 and WKI_RS21540 and (WP_000846343.1 or WKI_RS16570)).

Genes: 1169397.3.4545_5.peg, 1169397.3.165_4.peg, 1169397.3.166_1.peg, 1169397.3.2956_19.peg, 1169397.3.1087_12.peg, 1169397.3.1209_6.peg, 1169397.3.1412_14.peg, 1169397.3.3916_13.peg, WKI_RS11620, WP_001295424.1, WKI_RS08275, WP_001774978.1, WKI_RS10430, WKI_RS06185, WKI_RS16325, WKI_RS09165, WP_000079100.1, WKI_RS15790, WKI_RS11070, WKI_RS21540, WP_000846343.1, WKI_RS16570

Subsystem: Pyrimidine synthesis